Pantothenate and CoA metabolism in Homo sapiens
Subsystem of Generic genome-scale metabolic model of Homo sapiens (QuantitativeBiology/ai-hackathon-humangem), a genome-scale metabolic model of Homo sapiens. It holds 25 reactions and 13 genes.

1. Pantothenate Kinase, Mitochondrial (MAR01634), EC 2.7.1.33
   ATP + pantothenate -> ADP + D-4-phosphopantothenate + H+  (mitochondria)
   Genes: PANK2
   Evidence: PMID 11479594, 11923312, 12554685

2. ATP:pantothenate 4'-phosphotransferase (MAR04715), EC 2.7.1.33, 2.7.1.34
   ATP + pantetheine -> ADP + H+ + phosphopantetheine  (mitochondria)
   Genes: PANK3 or PANK2 or PANK1
   Evidence: PMID 13163064, 15105273, 15659606

3. [Acyl-carrier-protein] 4'-pantetheine-phosphohydrolase (MAR04499), EC 3.1.4.14
   H+ + mitoApo-[ACP] + phosphopantetheine -> H2O + mitoACP  (mitochondria)
   Evidence: PMID 5553404, 5671058

4. ATP:pantetheine-4'-phosphate adenylyltransferase (MAR04734), EC 2.7.7.3
   ATP + H+ + phosphopantetheine -> dephospho-CoA + PPi  (mitochondria)
   Genes: COASY
   Evidence: PMID 11923312, 11994049, 13163064, 15893380

5. ATP:dephospho-CoA 3'-phosphotransferase (MAR04058), EC 2.7.1.24
   ATP + dephospho-CoA -> ADP + CoA + H+  (mitochondria)
   Genes: COASY
   Evidence: PMID 11923312, 11994049, 13163064, 15893380

6. ATP:pantothenate 4'-phosphotransferase (MAR04731), EC 2.7.1.33
   (R)-4-phosphopantothenoyl-cysteine + ADP + H+ <-> ATP + N-pantothenoylcysteine  (mitochondria)
   Genes: PANK2
   Evidence: PMID 10625688, 13630913, 15105273, 15659606, 16040613

7. N-[(R)-4'-Phosphopantothenoyl]-L-cysteine carboxy-lyase (MAR04733), EC 4.1.1.36
   (R)-4-phosphopantothenoyl-cysteine + H+ -> CO2 + phosphopantetheine  (mitochondria)
   Evidence: PMID 11923312, 13630913, 15893380, 4459135, 6061681

8. acid phosphatase 2, lysosomal (CoA) (MAR07731), EC 3.1.3.2
   CoA + H2O -> dephospho-CoA + Pi  (lysosome)
   Genes: ACP2

9. Lysosomal Acid Phosphorylase (CoA) (MAR08978)
   CoA + H2O -> dephospho-CoA + Pi  (extracellular)

10. pyrophasphatase (dephospho-CoA, extracellular) (MAR08204)
   dephospho-CoA + H2O -> AMP + 2 H+ + phosphopantetheine  (extracellular)

11. Phosphatase, Extracellular (MAR08984)
   H2O + phosphopantetheine -> pantetheine + Pi  (extracellular)

12. ATP:dephospho-CoA 3'-phosphotransferase (MAR03871), EC 2.7.1.24
   ATP + dephospho-CoA -> ADP + CoA + H+  (cytosol)
   Genes: COASY
   Evidence: PMID 11923312, 11994049, 13163064, 15893380

13. [Acyl-carrier-protein] 4'-pantetheine-phosphohydrolase (MAR04498), EC 3.1.4.14
   [ACP] + H2O -> apo-[ACP] + H+ + phosphopantetheine  (cytosol)
   Evidence: PMID 220505, 5671058

14. CoA:apo-[acyl-carrier-protein] pantetheinephosphotransferase (MAR04500), EC 2.7.8.-
   apo-[ACP] + CoA -> [ACP] + H+ + PAP  (cytosol)
   Genes: AASDHPPT
   Evidence: PMID 12815048, 4561013

15. N-[(R)-4'-Phosphopantothenoyl]-L-cysteine carboxy-lyase (MAR04725), EC 4.1.1.36
   (R)-4-phosphopantothenoyl-cysteine + H+ <-> CO2 + phosphopantetheine  (cytosol)
   Genes: PPCDC
   Evidence: PMID 11923312, 13630913, 15893380, 4459135, 6061681

16. ATP:pantetheine-4'-phosphate adenylyltransferase (MAR04727), EC 2.7.7.3
   ATP + H+ + phosphopantetheine -> dephospho-CoA + PPi  (cytosol)
   Genes: COASY
   Evidence: PMID 11923312, 11994049, 13163064, 15893380

17. Dephospho-CoA nucleotidohydrolase (MAR04732), EC 3.6.1.9
   dephospho-CoA + H2O -> AMP + 2 H+ + phosphopantetheine  (cytosol)
   Genes: ENPP3 or ENPP1
   Evidence: PMID 11579996, 11946484

18. pantetheine-4'-phosphate phosphohydrolase (MAR08792), EC 3.1.3.110
   H2O + phosphopantetheine -> pantetheine + Pi  (cytosol)
   Genes: PANK4

19. ATP:pantothenate 4'-phosphotransferase (MAR04714), EC 2.7.1.33, 2.7.1.34
   ATP + pantetheine -> ADP + H+ + phosphopantetheine  (cytosol)
   Genes: PANK3 or PANK2 or PANK1
   Evidence: PMID 13163064, 15105273, 15659606

20. (R)-pantetheine amidohydrolase (MAR04717), EC 3.5.1.92
   H2O + pantetheine <-> cysteamine + pantothenate  (cytosol)
   Genes: VNN1 or VNN2
   Evidence: PMID 13163064

21. ATP:pantothenate 4'-phosphotransferase (MAR04718), EC 2.7.1.33
   ATP + pantothenate -> ADP + D-4-phosphopantothenate + H+  (cytosol)
   Genes: PANK3 or PANK2 or PANK1
   Evidence: PMID 10625688, 11923312, 13630913, 15105273, 15659606, 15893380, 16040613, 17242360, 2995137, 2999132, 4337331, 7084227

22. (R)-4'-phosphopantothenate:L-cysteine ligase (MAR04723), EC 6.3.2.5
   CTP + cysteine + D-4-phosphopantothenate -> (R)-4-phosphopantothenoyl-cysteine + CMP + H+ + PPi  (cytosol)
   Genes: PPCS
   Evidence: PMID 11923312, 12906824, 15893380

23. ATP:pantothenate 4'-phosphotransferase (MAR04730), EC 2.7.1.33
   (R)-4-phosphopantothenoyl-cysteine + ADP + H+ <-> ATP + N-pantothenoylcysteine  (cytosol)
   Genes: PANK3 or PANK2 or PANK1
   Evidence: PMID 10625688, 13630913, 15105273, 15659606, 16040613

24. N-((R)-Pantothenoyl)-L-cysteine carboxy-lyase (MAR04716), EC 4.1.1.30
   H+ + N-pantothenoylcysteine -> CO2 + pantetheine  (cytosol)
   Evidence: PMID 13163064

25. Phosphopantothenate-Cysteine Ligase (MAR11416), EC 3.1.3.4
   ATP + cysteine + D-4-phosphopantothenate -> (R)-4-phosphopantothenoyl-cysteine + AMP + H+ + PPi  (cytosol)
   Genes: PPCS